KBase model GCF_000016065.1: Peptidoglycan biosynthesis
Organism: Shewanella loihica PV-4
7 reactions and 4 genes.
The model file names no subsystems; reactions are grouped by the subsystem or pathway that their identifiers have in BiGG, VMH, KEGG or MetaCyc, so a group may be only a fragment of its pathway.

1. Undecaprenyl-diphosphate phosphohydrolase, EC 3.6.1.27
   H2O + Bactoprenyl diphosphate -> Phosphate + 2 H+ + Undecaprenylphosphate  (cytosol)
   Genes: SHEW_RS05185
   KEGG R05627

2. UDPMurAc(oyl-L-Ala-D-gamma-Glu-L-Lys-D-Ala-D-Ala):undecaprenyl-phosphate phospho-N-acetylmuramoyl-pentapeptide-transferase, EC 2.7.8.13
   Undecaprenylphosphate + UDPMurAc(oyl-L-Ala-D-gamma-Glu-L-Lys-D-Ala-D-Ala) <-> UMP + MurAc(oyl-L-Ala-D-gamma-Glu-L-Lys-D-Ala-D-Ala)-diphospho- undecaprenol  (cytosol)
   Genes: SHEW_RS17925
   KEGG R05629

3. UDP-N-acetylmuramoyl-L-alanyl-gamma-D-glutamyl-meso-2,6-diaminopimeloyl-D-alanyl-D-alanine:undecaprenyl-phosphate phospho-N-acetylmuramoyl-pentapeptide-transferase, EC 2.7.8.13
   Undecaprenylphosphate + UDP-N-acetylmuramoyl-L-alanyl-D-glutamyl-6-carboxy-L-lysyl-D-alanyl- D-alanine <-> UMP + Undecaprenyl-diphospho-N-acetylmuramoyl-L-alanyl-D-glutamyl-meso-2-6-diaminopimeloyl-D-alanyl-D-alanine  (cytosol)
   Genes: SHEW_RS17925
   KEGG R05630

4. UDP-N-acetyl-D-glucosamine:undecaprenyl-diphospho-N-acetylmuramoyl-L-alanyl-gamma-D-glutamyl-meso-2,6-diaminopimeloyl-D-alanyl-D-alanine 4-beta-N-acetylglucosaminlytransferase, EC 2.4.1.227
   UDP-N-acetylglucosamine + Undecaprenyl-diphospho-N-acetylmuramoyl-L-alanyl-D-glutamyl-meso-2-6-diaminopimeloyl-D-alanyl-D-alanine <-> UDP + Undecaprenyl-diphospho-N-acetylmuramoyl--N-acetylglucosamine-L-ala-D-glu-meso-2-6-diaminopimeloyl-D-ala-D-ala  (cytosol)
   Genes: SHEW_RS17910
   KEGG R05032

5. Undecaprenyl-diphospho-N-acetylmuramoyl-(N-acetylglucosamine)-, EC 6.3.1.2
   ATP + NH3 + Undecaprenyl-diphospho-N-acetylmuramoyl--N-acetylglucosamine-L-ala-D-glu-meso-2-6-diaminopimeloyl-D-ala-D-ala -> ADP + Phosphate + H+ + Undecaprenyl-diphospho-N-acetylmuramoyl-(N-acetylglucosamine)-L-alanyl-D-glutaminyl-meso-2,6-diaminopimeloyl-D-alanyl-D-alanine  (cytosol)
   Genes: SHEW_RS18415

6. UDP-N-acetyl-D-glucosamine:N-acetyl-alpha-D-muramyl(oyl-L-Ala-gamma-D-Glu-L-Lys-D-Ala-D-Ala)-diphosphoundecaprenol 4-beta-N-acetylglucosaminlytransferase, EC 2.4.1.227
   UDP-N-acetylglucosamine + MurAc(oyl-L-Ala-D-gamma-Glu-L-Lys-D-Ala-D-Ala)-diphospho- undecaprenol <-> UDP + Undecaprenyl-diphospho-N-acetylmuramoyl-(N-acetylglucosamine)-L-alanyl-gamma-D-glutamyl-L-lysyl-D-alanyl-D-alanine  (cytosol)
   Genes: SHEW_RS17910
   KEGG R05662

7. Undecaprenyl-diphospho-N-acetylmuramoyl-(N-acetylglucosamine)-L-alanyl-gamma-D-glutamyl-L-lysyl-D-alanyl-D-alanine:ammonia ligase (ADP-forming), EC 6.3.5.-
   ATP + NH3 + Undecaprenyl-diphospho-N-acetylmuramoyl-(N-acetylglucosamine)-L-alanyl-gamma-D-glutamyl-L-lysyl-D-alanyl-D-alanine -> ADP + Phosphate + H+ + Undecaprenyl-diphospho-N-acetylmuramoyl-(N-acetylglucosamine)-L-alanyl-D-isoglutaminyl-L-lysyl-D-alanyl-D-alanine  (cytosol)
   Genes: SHEW_RS18415
   KEGG R05030

Genes: SHEW_RS17910, SHEW_RS17925, SHEW_RS18415, SHEW_RS05185